One subsystem of ecModel_batch (SysBioChalmers/EnzymeConstrained_humanModels), a genome-scale metabolic model of Homo sapiens: 3275 reactions and 360 genes (part 12 of 14).

reaction | equation | compartment | EC | gene rule | PMID
HMR_8887 | glucuronate [cytosol] + H+ [cytosol] => glucuronate [lysosome] + H+ [lysosome] | several | - | SLC17A5 | -
(reversible) | glucuronate [lysosome] + H+ [lysosome] => glucuronate [cytosol] + H+ [cytosol] | several | - | SLC17A5 | -
HMR_8908 | H+ [cytosol] + L-iduronic acid [cytosol] => H+ [lysosome] + L-iduronic acid [lysosome] | several | - | SLC17A5 | -
(reversible) | H+ [lysosome] + L-iduronic acid [lysosome] => H+ [cytosol] + L-iduronic acid [cytosol] | several | - | SLC17A5 | -
HMR 7198 | [protein]-L-serine [lysosome] => [protein]-L-serine [endoplasmic reticulum] | several | - | - | -
(reversible) | [protein]-L-serine [endoplasmic reticulum] => [protein]-L-serine [lysosome] | several | - | - | -
(reversible) | [protein]-L-serine [lysosome] => [protein]-L-serine [Golgi apparatus] | several | - | - | -
HMR 7432 | [protein]-L-serine [Golgi apparatus] => [protein]-L-serine [lysosome] | several | - | - | -
HMR_7284 | [protein]-L-asparagine [lysosome] => [protein]-L-asparagine [endoplasmic reticulum] | several | - | - | -
(reversible) | [protein]-L-asparagine [endoplasmic reticulum] => [protein]-L-asparagine [lysosome] | several | - | - | -
HMR_0731 | ceramide pool [cytosol] => ceramide pool [Golgi apparatus] | several | - | CERT1 | -
HMR_0734 | PC-LD pool [cytosol] => PC-LD pool [Golgi apparatus] | several | - | - | -
(reversible) | PC-LD pool [Golgi apparatus] => PC-LD pool [cytosol] | several | - | - | -
HMR_0461 | PC-LD pool [cytosol] => PC-LD pool [endoplasmic reticulum] | several | - | PCTP | -
(reversible) | PC-LD pool [endoplasmic reticulum] => PC-LD pool [cytosol] | several | - | PCTP | -
HMR 8086 | cAMP [cytosol] => cAMP [Golgi apparatus] | several | - | - | -
(reversible) | cAMP [Golgi apparatus] => cAMP [cytosol] | several | - | - | -
HMR_1809 | 5beta-cholestan-3alpha,7alpha,12alpha-triol [cytosol] => 5beta-cholestan-3alpha,7alpha,12alpha-triol [endoplasmic reticulum] | several | - | - | -
(reversible) | 5beta-cholestan-3alpha,7alpha,12alpha-triol [endoplasmic reticulum] => 5beta-cholestan-3alpha,7alpha,12alpha-triol [cytosol] | several | - | - | -
HMR_1672 | 7alpha-hydroxycholest-4-en-3-one [cytosol] => 7alpha-hydroxycholest-4-en-3-one [endoplasmic reticulum] | several | - | - | -
(reversible) | 7alpha-hydroxycholest-4-en-3-one [endoplasmic reticulum] => 7alpha-hydroxycholest-4-en-3-one [cytosol] | several | - | - | -
Transport of 7Alpha-Hydroxycholest-4-En-3-One, Active Transport | 7alpha-hydroxycholest-4-en-3-one [cytosol] + ATP [cytosol] + H2O [cytosol] => ADP [cytosol] + H+ [cytosol] + Pi [cytosol] + 7alpha-hydroxycholest-4-en-3-one [extracellular] | several | - | ABCC3 | -
HMR_2554 | leukotriene B5 [cytosol] => leukotriene B5 [endoplasmic reticulum] | several | - | - | -
(reversible) | leukotriene B5 [endoplasmic reticulum] => leukotriene B5 [cytosol] | several | - | - | -
HMR_4878 | UDP-glucose [cytosol] => UDP-glucose [endoplasmic reticulum] | several | - | - | -
(reversible) | UDP-glucose [endoplasmic reticulum] => UDP-glucose [cytosol] | several | - | - | -
HMR_6386 | glucose-6-phosphate [cytosol] + Pi [endoplasmic reticulum] => glucose-6-phosphate [endoplasmic reticulum] + Pi [cytosol] | several | - | SLC37A4 | -
(reversible) (No1) | glucose-6-phosphate [endoplasmic reticulum] + 8.3417e-08 prot_P06744 [extracellular] => glucose-6-phosphate [cytosol] | several | - | GPI | -
(No1) | glucose-6-phosphate [cytosol] + 8.3417e-08 prot_P06744 [extracellular] => glucose-6-phosphate [endoplasmic reticulum] | several | - | GPI | -
HMR_7262 | dolichol [cytosol] => dolichol [endoplasmic reticulum] | several | - | - | -
(reversible) | dolichol [endoplasmic reticulum] => dolichol [cytosol] | several | - | - | -
HMR_7963 | estrone-glucuronide [cytosol] => estrone-glucuronide [endoplasmic reticulum] | several | - | - | -
(reversible) | estrone-glucuronide [endoplasmic reticulum] => estrone-glucuronide [cytosol] | several | - | - | -
HMR_7966 | androsterone-glucuronide [cytosol] => androsterone-glucuronide [endoplasmic reticulum] | several | - | - | -
(reversible) | androsterone-glucuronide [endoplasmic reticulum] => androsterone-glucuronide [cytosol] | several | - | - | -
HMR_7981 | etiocholan-3alpha-ol-17-one 3-glucuronide [cytosol] => etiocholan-3alpha-ol-17-one 3-glucuronide [endoplasmic reticulum] | several | - | - | -
(reversible) | etiocholan-3alpha-ol-17-one 3-glucuronide [endoplasmic reticulum] => etiocholan-3alpha-ol-17-one 3-glucuronide [cytosol] | several | - | - | -
HMR_7985 | 16-glucuronide-estriol [cytosol] => 16-glucuronide-estriol [endoplasmic reticulum] | several | - | - | -
(reversible) | 16-glucuronide-estriol [endoplasmic reticulum] => 16-glucuronide-estriol [cytosol] | several | - | - | -
HMR_7989 | 5alpha-dihydrotestosterone-glucuronide [cytosol] => 5alpha-dihydrotestosterone-glucuronide [endoplasmic reticulum] | several | - | - | -
(reversible) | 5alpha-dihydrotestosterone-glucuronide [endoplasmic reticulum] => 5alpha-dihydrotestosterone-glucuronide [cytosol] | several | - | - | -
HMR_8234 | sphingosine-1-phosphate [cytosol] => sphingosine-1-phosphate [endoplasmic reticulum] | several | - | - | -
(reversible) | sphingosine-1-phosphate [endoplasmic reticulum] => sphingosine-1-phosphate [cytosol] | several | - | - | -
Export Mediated by ATP Binding Cassette (ABC) Transporters | ATP [cytosol] + H2O [cytosol] + sphingosine-1-phosphate [cytosol] => ADP [cytosol] + H+ [cytosol] + Pi [cytosol] + sphingosine-1-phosphate [extracellular] | several | 3.6.3.44 | ABCC1 or ABCA1 | -
HMR_8239 | sphinganine-1-phosphate [cytosol] => sphinganine-1-phosphate [endoplasmic reticulum] | several | - | - | -
(reversible) | sphinganine-1-phosphate [endoplasmic reticulum] => sphinganine-1-phosphate [cytosol] | several | - | - | -
HMR_8350 | D-glucurono-6,3-lactone [cytosol] => D-glucurono-6,3-lactone [endoplasmic reticulum] | several | - | - | -
(reversible) | D-glucurono-6,3-lactone [endoplasmic reticulum] => D-glucurono-6,3-lactone [cytosol] | several | - | - | -
HMR_8594 | androsterone [cytosol] => androsterone [endoplasmic reticulum] | several | - | - | -
(reversible) | androsterone [endoplasmic reticulum] => androsterone [cytosol] | several | - | - | -
HMR_8851 | testosterone glucuronide [cytosol] => testosterone glucuronide [endoplasmic reticulum] | several | - | - | -
(reversible) | testosterone glucuronide [endoplasmic reticulum] => testosterone glucuronide [cytosol] | several | - | - | -
HMR_8855 | thromboxane A2 [cytosol] => thromboxane A2 [endoplasmic reticulum] | several | - | - | -
(reversible) | thromboxane A2 [endoplasmic reticulum] => thromboxane A2 [cytosol] | several | - | - | -
O-Acetylcarnintine Transport into Mitochondria via Diffusion | O-acetylcarnitine [cytosol] => O-acetylcarnitine [mitochondria] | several | 3.1.3.2 | SLC25A20 | -
O-Acetylcarnintine Transport into Mitochondria via Diffusion (reversible) | O-acetylcarnitine [mitochondria] => O-acetylcarnitine [cytosol] | several | 3.1.3.2 | SLC25A20 | -
Transport of O-Acetylcarnitine | Na+ [cytosol] + O-acetylcarnitine [cytosol] => Na+ [extracellular] + O-acetylcarnitine [extracellular] | several | - | SLC22A5 | -
Transport of O-Acetylcarnitine (reversible) | Na+ [extracellular] + O-acetylcarnitine [extracellular] => Na+ [cytosol] + O-acetylcarnitine [cytosol] | several | - | SLC22A5 | -
Transport of Acetylcarnitine from Peroxisomes to Cytosol (reversible) | O-acetylcarnitine [cytosol] => O-acetylcarnitine [peroxisome] | several | - | SLC25A20 | -
Transport of Acetylcarnitine from Peroxisomes to Cytosol | O-acetylcarnitine [peroxisome] => O-acetylcarnitine [cytosol] | several | - | SLC25A20 | -
Glucuronidated Compound Transport | bilirubin-bisglucuronoside [cytosol] => bilirubin-bisglucuronoside [endoplasmic reticulum] | several | - | - | -
Glucuronidated Compound Transport (reversible) | bilirubin-bisglucuronoside [endoplasmic reticulum] => bilirubin-bisglucuronoside [cytosol] | several | - | - | -
Glucuronidated Compound Transport | bilirubin-monoglucuronoside [cytosol] => bilirubin-monoglucuronoside [endoplasmic reticulum] | several | - | - | -
Glucuronidated Compound Transport (reversible) | bilirubin-monoglucuronoside [endoplasmic reticulum] => bilirubin-monoglucuronoside [cytosol] | several | - | - | -
Bile Acid Intracellular Transport | glycochenodeoxycholate [extracellular] => glycochenodeoxycholate [cytosol] | several | 1.14.19.1 | - | -
Bile Acid Intracellular Transport (reversible) | glycochenodeoxycholate [cytosol] => glycochenodeoxycholate [extracellular] | several | 1.14.19.1 | - | -
Lipid, Flip-Flop Intracellular Transport | farnesyl-PP [peroxisome] => farnesyl-PP [endoplasmic reticulum] | several | 6.3.2.17 | - | -
Lipid, Flip-Flop Intracellular Transport (reversible) | farnesyl-PP [endoplasmic reticulum] => farnesyl-PP [peroxisome] | several | 6.3.2.17 | - | -
Bile Acid Intracellular Transport | glycocholate [extracellular] => glycocholate [cytosol] | several | 2.4.1.88 | - | -
Bile Acid Intracellular Transport (reversible) | glycocholate [cytosol] => glycocholate [extracellular] | several | 2.4.1.88 | - | -
Fatty Acid Transport via Diffusion | Phytanate [extracellular] => Phytanate [cytosol] | several | 1.14.99.1 | - | -
Fatty Acid Transport via Diffusion (reversible) | Phytanate [cytosol] => Phytanate [extracellular] | several | 1.14.99.1 | - | -
Transport of Pristanal, Peroxisomal | 2(S)-pristanal [peroxisome] => 2(S)-pristanal [cytosol] | several | - | - | -
Transport of Pristanal, Peroxisomal (reversible) | 2(S)-pristanal [cytosol] => 2(S)-pristanal [peroxisome] | several | - | - | -
Ser/Thr Transport (from Golgi to Lysosome) | Protein-Linked Serine Or Threonine Residue (O-Glycosylation Site) [Golgi apparatus] => Protein-Linked Serine Or Threonine Residue (O-Glycosylation Site) [lysosome] | several | - | - | -
Ser/Thr Transport (from Golgi to Lysosome) (reversible) | Protein-Linked Serine Or Threonine Residue (O-Glycosylation Site) [lysosome] => Protein-Linked Serine Or Threonine Residue (O-Glycosylation Site) [Golgi apparatus] | several | - | - | -
Bile Acid Intracellular Transport | taurochenodeoxycholate [extracellular] => taurochenodeoxycholate [cytosol] | several | 4.2.1.17 | - | -
Bile Acid Intracellular Transport (reversible) | taurochenodeoxycholate [cytosol] => taurochenodeoxycholate [extracellular] | several | 4.2.1.17 | - | -
ATP-Binding Cassette (ABC) Tcdb:3.A.1.211.1 | ATP [cytosol] + decanoic acid [cytosol] + H2O [cytosol] => ADP [cytosol] + decanoic acid [extracellular] + H+ [cytosol] + Pi [cytosol] | several | 1.3.1.27 | ABCA1 | -
(arm) | decanoic acid => pmet_HMR_0179 | extracellular | - | FABP3 or SLC27A1 or SLC27A3 or FABP5 or SLC27A4 or FABP6 | -
(No1) | 4.6296e-05 prot_P05413 [extracellular] + pmet_HMR_0179 [extracellular] => decanoic acid [cytosol] | several | - | FABP3 | -
(reversible) (arm) | decanoic acid => pmet_HMR_0179_REV | cytosol | - | FABP3 or SLC27A1 or SLC27A3 or FABP5 or SLC27A4 or FABP6 | -
(reversible) (No1) | 4.6296e-05 prot_P05413 [extracellular] + pmet_HMR_0179_REV [cytosol] => decanoic acid [extracellular] | several | - | FABP3 | -
(reversible) (No2) | 4.6296e-05 prot_Q6PCB7 [extracellular] + pmet_HMR_0179_REV [cytosol] => decanoic acid [extracellular] | several | - | SLC27A1 | -
(reversible) (No3) | 4.6296e-05 prot_Q5K4L6 [extracellular] + pmet_HMR_0179_REV [cytosol] => decanoic acid [extracellular] | several | - | SLC27A3 | -
(reversible) (No4) | 4.6296e-05 prot_Q01469 [extracellular] + pmet_HMR_0179_REV [cytosol] => decanoic acid [extracellular] | several | - | FABP5 | -
(reversible) (No5) | 4.6296e-05 prot_Q6P1M0 [extracellular] + pmet_HMR_0179_REV [cytosol] => decanoic acid [extracellular] | several | - | SLC27A4 | -
(reversible) (No6) | 4.6296e-05 prot_P51161 [extracellular] + pmet_HMR_0179_REV [cytosol] => decanoic acid [extracellular] | several | - | FABP6 | -
(No2) | 4.6296e-05 prot_Q6PCB7 [extracellular] + pmet_HMR_0179 [extracellular] => decanoic acid [cytosol] | several | - | SLC27A1 | -
(No3) | 4.6296e-05 prot_Q5K4L6 [extracellular] + pmet_HMR_0179 [extracellular] => decanoic acid [cytosol] | several | - | SLC27A3 | -
(No4) | 4.6296e-05 prot_Q01469 [extracellular] + pmet_HMR_0179 [extracellular] => decanoic acid [cytosol] | several | - | FABP5 | -
(No5) | 4.6296e-05 prot_Q6P1M0 [extracellular] + pmet_HMR_0179 [extracellular] => decanoic acid [cytosol] | several | - | SLC27A4 | -
(No6) | 4.6296e-05 prot_P51161 [extracellular] + pmet_HMR_0179 [extracellular] => decanoic acid [cytosol] | several | - | FABP6 | -
Transport of Dimethylnonanoylcarnitine from Peroxisomes to Cytosol | 4,8-dimethylnonanoylcarnitine [peroxisome] => 4,8-dimethylnonanoylcarnitine [cytosol] | several | - | SLC25A20 | -
Transport of Dimethylnonanoylcarnitine from Peroxisomes to Cytosol (reversible) | 4,8-dimethylnonanoylcarnitine [cytosol] => 4,8-dimethylnonanoylcarnitine [peroxisome] | several | - | SLC25A20 | -
Transport of Phytanoylcoa from Cytosol to Peroxisomes. | ATP [cytosol] + H2O [cytosol] + phytanoyl-CoA [cytosol] => ADP [cytosol] + H+ [cytosol] + phytanoyl-CoA [peroxisome] + Pi [cytosol] | several | - | ABCD3 | -
(reversible) (No1) | phytanoyl-CoA [peroxisome] + 1.4172e-07 prot_P22307 [extracellular] => phytanoyl-CoA [cytosol] | several | - | SCP2 | -
(No1) | phytanoyl-CoA [cytosol] + 1.4172e-07 prot_P22307 [extracellular] => phytanoyl-CoA [peroxisome] | several | - | SCP2 | -
Transport of Dimethylglycine | dimethylglycine [extracellular] => dimethylglycine [cytosol] | several | - | - | -
Transport of Dimethylglycine (reversible) | dimethylglycine [cytosol] => dimethylglycine [extracellular] | several | - | - | -
Transport of Hippurate (Benzoylglycine), Extracellular | hippurate [cytosol] => hippurate [extracellular] | several | - | - | -
Transport of Hippurate (Benzoylglycine), Extracellular (reversible) | hippurate [extracellular] => hippurate [cytosol] | several | - | - | -
Transport of 13(S)-HPODE, Diffusion | 13(S)-HPODE [cytosol] => 13(S)-HPODE [extracellular] | several | - | - | -
Transport of 13(S)-HPODE, Diffusion (reversible) | 13(S)-HPODE [extracellular] => 13(S)-HPODE [cytosol] | several | - | - | -
Transport of Androsterone Sulfate | androsterone sulfate [cytosol] => androsterone sulfate [extracellular] | several | - | - | -
Transport of Androsterone Sulfate (reversible) | androsterone sulfate [extracellular] => androsterone sulfate [cytosol] | several | - | - | -
Transport of Homogentisate | homogentisate [cytosol] => homogentisate [extracellular] | several | - | - | -
Transport of Homogentisate (reversible) | homogentisate [extracellular] => homogentisate [cytosol] | several | - | - | -
Transport of Erythro-5-Hydroxy-L-Lysinium, Diffusion | L-hydroxylysine [cytosol] => L-hydroxylysine [extracellular] | several | - | - | -
Transport of Erythro-5-Hydroxy-L-Lysinium, Diffusion (reversible) | L-hydroxylysine [extracellular] => L-hydroxylysine [cytosol] | several | - | - | -
Transport of Trehalose, Reversible | trehalose [extracellular] => trehalose [cytosol] | several | - | - | -
Transport of Trehalose, Reversible (reversible) | trehalose [cytosol] => trehalose [extracellular] | several | - | - | -
Transport of MetHisLys, Extracellular | H+ [extracellular] + Methionyl-Histidyl-Lysine [extracellular] => H+ [cytosol] + Methionyl-Histidyl-Lysine [cytosol] | several | - | SLC15A2 | -
Transport of MetHisLys, Extracellular (reversible) | H+ [cytosol] + Methionyl-Histidyl-Lysine [cytosol] => H+ [extracellular] + Methionyl-Histidyl-Lysine [extracellular] | several | - | SLC15A2 | -
Transport of 1-Gamma-Linolenoyl-Cholesterol, Cholesterol-Ester (18:3, Delta 6, 9, 12) | 1-Gamma-Linolenoyl-Cholesterol, Cholesterol-Ester (18:3, Delta 6, 9, 12) [extracellular] => 1-Gamma-Linolenoyl-Cholesterol, Cholesterol-Ester (18:3, Delta 6, 9, 12) [cytosol] | several | - | - | -
Intracellular Transport of 1-Gamma-Linolenoyl-Cholesterol, Cholesterol-Ester (18:3, Delta 6, 9, 12) | 1-Gamma-Linolenoyl-Cholesterol, Cholesterol-Ester (18:3, Delta 6, 9, 12) [cytosol] => 1-Gamma-Linolenoyl-Cholesterol, Cholesterol-Ester (18:3, Delta 6, 9, 12) [lysosome] | several | - | - | -
Intracellular Transport of 1-Gamma-Linolenoyl-Cholesterol, Cholesterol-Ester (18:3, Delta 6, 9, 12) (reversible) | 1-Gamma-Linolenoyl-Cholesterol, Cholesterol-Ester (18:3, Delta 6, 9, 12) [lysosome] => 1-Gamma-Linolenoyl-Cholesterol, Cholesterol-Ester (18:3, Delta 6, 9, 12) [cytosol] | several | - | - | -
Transport of 1-Gamma-Linolenoyl-Cholesterol, Cholesterol-Ester (18:3, Delta 6, 9, 12) (reversible) | 1-Gamma-Linolenoyl-Cholesterol, Cholesterol-Ester (18:3, Delta 6, 9, 12) [cytosol] => 1-Gamma-Linolenoyl-Cholesterol, Cholesterol-Ester (18:3, Delta 6, 9, 12) [extracellular] | several | - | - | -
Transport of 1-Gamma-Linolenoyl-Cholesterol, Cholesterol-Ester (18:2, Delta 9, 12) | 1-Linoleoyl-Cholesterol, Cholesterol-Ester (18:2, Delta 9, 12) [extracellular] => 1-Linoleoyl-Cholesterol, Cholesterol-Ester (18:2, Delta 9, 12) [cytosol] | several | - | - | -
Intracellular Transport of 1-Linoleoyl-Cholesterol, Cholesterol-Ester (18:2, Delta 9, 12) | 1-Linoleoyl-Cholesterol, Cholesterol-Ester (18:2, Delta 9, 12) [cytosol] => 1-Linoleoyl-Cholesterol, Cholesterol-Ester (18:2, Delta 9, 12) [lysosome] | several | - | - | -
Intracellular Transport of 1-Linoleoyl-Cholesterol, Cholesterol-Ester (18:2, Delta 9, 12) (reversible) | 1-Linoleoyl-Cholesterol, Cholesterol-Ester (18:2, Delta 9, 12) [lysosome] => 1-Linoleoyl-Cholesterol, Cholesterol-Ester (18:2, Delta 9, 12) [cytosol] | several | - | - | -
Transport of 1-Gamma-Linolenoyl-Cholesterol, Cholesterol-Ester (18:2, Delta 9, 12) (reversible) | 1-Linoleoyl-Cholesterol, Cholesterol-Ester (18:2, Delta 9, 12) [cytosol] => 1-Linoleoyl-Cholesterol, Cholesterol-Ester (18:2, Delta 9, 12) [extracellular] | several | - | - | -
Transport of 1-Vaccenoyl-Cholesterol, Cholesterol-Ester (18:1, Delta 11) | 1-Vaccenoyl-Cholesterol, Cholesterol-Ester (18:1, Delta 11) [extracellular] => 1-Vaccenoyl-Cholesterol, Cholesterol-Ester (18:1, Delta 11) [cytosol] | several | - | - | -
Intracellular Transport of 1-Vaccenoyl-Cholesterol, Cholesterol-Ester (18:1, Delta 11) | 1-Vaccenoyl-Cholesterol, Cholesterol-Ester (18:1, Delta 11) [cytosol] => 1-Vaccenoyl-Cholesterol, Cholesterol-Ester (18:1, Delta 11) [lysosome] | several | - | - | -
Intracellular Transport of 1-Vaccenoyl-Cholesterol, Cholesterol-Ester (18:1, Delta 11) (reversible) | 1-Vaccenoyl-Cholesterol, Cholesterol-Ester (18:1, Delta 11) [lysosome] => 1-Vaccenoyl-Cholesterol, Cholesterol-Ester (18:1, Delta 11) [cytosol] | several | - | - | -
Transport of 1-Vaccenoyl-Cholesterol, Cholesterol-Ester (18:1, Delta 11) (reversible) | 1-Vaccenoyl-Cholesterol, Cholesterol-Ester (18:1, Delta 11) [cytosol] => 1-Vaccenoyl-Cholesterol, Cholesterol-Ester (18:1, Delta 11) [extracellular] | several | - | - | -
Transport of 1-Timnodnoyl-Cholesterol, Cholesterol-Ester (20:5, Delta 5, 8, 11, 14, 17) | 1-Timnodnoyl-Cholesterol, Cholesterol-Ester (20:5, Delta 5,8,11,14,17) [extracellular] => 1-Timnodnoyl-Cholesterol, Cholesterol-Ester (20:5, Delta 5,8,11,14,17) [cytosol] | several | - | - | -
Intracellular Transport of 1-Timnodnoyl-Cholesterol, Cholesterol-Ester (20:5, Delta 5, 8, 11, 14, 17) | 1-Timnodnoyl-Cholesterol, Cholesterol-Ester (20:5, Delta 5,8,11,14,17) [cytosol] => 1-Timnodnoyl-Cholesterol, Cholesterol-Ester (20:5, Delta 5,8,11,14,17) [lysosome] | several | - | - | -
Intracellular Transport of 1-Timnodnoyl-Cholesterol, Cholesterol-Ester (20:5, Delta 5, 8, 11, 14, 17) (reversible) | 1-Timnodnoyl-Cholesterol, Cholesterol-Ester (20:5, Delta 5,8,11,14,17) [lysosome] => 1-Timnodnoyl-Cholesterol, Cholesterol-Ester (20:5, Delta 5,8,11,14,17) [cytosol] | several | - | - | -
Transport of 1-Timnodnoyl-Cholesterol, Cholesterol-Ester (20:5, Delta 5, 8, 11, 14, 17) (reversible) | 1-Timnodnoyl-Cholesterol, Cholesterol-Ester (20:5, Delta 5,8,11,14,17) [cytosol] => 1-Timnodnoyl-Cholesterol, Cholesterol-Ester (20:5, Delta 5,8,11,14,17) [extracellular] | several | - | - | -
Transport of Cholesteryl Arachidonate, Cholesterol-Ester (20:4, Delta 5, 8, 11, 14) | Cholesteryl Arachidonate, Cholesterol-Ester (20:4, Delta 5,8,11,14) [extracellular] => Cholesteryl Arachidonate, Cholesterol-Ester (20:4, Delta 5,8,11,14) [cytosol] | several | - | - | -
Intracellular Transport of Cholesteryl Arachidonate, Cholesterol-Ester (20:4, Delta 5, 8, 11, 14) | Cholesteryl Arachidonate, Cholesterol-Ester (20:4, Delta 5,8,11,14) [cytosol] => Cholesteryl Arachidonate, Cholesterol-Ester (20:4, Delta 5,8,11,14) [lysosome] | several | - | - | -
Intracellular Transport of Cholesteryl Arachidonate, Cholesterol-Ester (20:4, Delta 5, 8, 11, 14) (reversible) | Cholesteryl Arachidonate, Cholesterol-Ester (20:4, Delta 5,8,11,14) [lysosome] => Cholesteryl Arachidonate, Cholesterol-Ester (20:4, Delta 5,8,11,14) [cytosol] | several | - | - | -
Transport of Cholesteryl Arachidonate, Cholesterol-Ester (20:4, Delta 5, 8, 11, 14) (reversible) | Cholesteryl Arachidonate, Cholesterol-Ester (20:4, Delta 5,8,11,14) [cytosol] => Cholesteryl Arachidonate, Cholesterol-Ester (20:4, Delta 5,8,11,14) [extracellular] | several | - | - | -
Transport of Cholesteryl Docosahexanoate, Cholesterol-Ester (22:6, Delta 4, 7, 10, 13, 16, 19) | Cholesteryl Docosahexanoate, Cholesterol-Ester (22:6, Delta 4,7,10,13,16,19) [extracellular] => Cholesteryl Docosahexanoate, Cholesterol-Ester (22:6, Delta 4,7,10,13,16,19) [cytosol] | several | - | - | -
Intracellular Transport of Cholesteryl Docosahexanoate, Cholesterol-Ester (22:6, Delta 4, 7, 10, 13, 16, 19) | Cholesteryl Docosahexanoate, Cholesterol-Ester (22:6, Delta 4,7,10,13,16,19) [cytosol] => Cholesteryl Docosahexanoate, Cholesterol-Ester (22:6, Delta 4,7,10,13,16,19) [lysosome] | several | - | - | -
Intracellular Transport of Cholesteryl Docosahexanoate, Cholesterol-Ester (22:6, Delta 4, 7, 10, 13, 16, 19) (reversible) | Cholesteryl Docosahexanoate, Cholesterol-Ester (22:6, Delta 4,7,10,13,16,19) [lysosome] => Cholesteryl Docosahexanoate, Cholesterol-Ester (22:6, Delta 4,7,10,13,16,19) [cytosol] | several | - | - | -
Transport of Cholesteryl Docosahexanoate, Cholesterol-Ester (22:6, Delta 4, 7, 10, 13, 16, 19) (reversible) | Cholesteryl Docosahexanoate, Cholesterol-Ester (22:6, Delta 4,7,10,13,16,19) [cytosol] => Cholesteryl Docosahexanoate, Cholesterol-Ester (22:6, Delta 4,7,10,13,16,19) [extracellular] | several | - | - | -
Transport of Phosphorylase-Limit Dextrin | glycogenin G4G4 [cytosol] => glycogenin G4G4 [extracellular] | several | - | - | -
Transport of Phosphorylase-Limit Dextrin (reversible) | glycogenin G4G4 [extracellular] => glycogenin G4G4 [cytosol] | several | - | - | -
Transport of 3Alpha, 7Alpha, 12Alpha-Trihydroxy-5Beta-Cholestanoate, Active Transport | 3alpha,7alpha,12alpha-trihydroxy-5beta-cholestanate [cytosol] + ATP [cytosol] + H2O [cytosol] => ADP [cytosol] + H+ [cytosol] + Pi [cytosol] + 3alpha,7alpha,12alpha-trihydroxy-5beta-cholestanate [extracellular] | several | - | ABCC3 | -
Transport of Phenylpyruvate via Proton Symport | H+ [extracellular] + phenylpyruvate [extracellular] => H+ [cytosol] + phenylpyruvate [cytosol] | several | - | SLC16A3 or SLC16A1 | -
Transport of Phenylpyruvate via Proton Symport (reversible) | H+ [cytosol] + phenylpyruvate [cytosol] => H+ [extracellular] + phenylpyruvate [extracellular] | several | - | SLC16A3 or SLC16A1 | -
Transport of Phenylpyruvate via Proton Symport, Mitochondrial (reversible) | H+ [cytosol] + phenylpyruvate [cytosol] => H+ [mitochondria] + phenylpyruvate [mitochondria] | several | - | MPC1 and MPC2 | -
Transport of Phenylpyruvate via Proton Symport, Mitochondrial | H+ [mitochondria] + phenylpyruvate [mitochondria] => H+ [cytosol] + phenylpyruvate [cytosol] | several | - | MPC1 and MPC2 | -
Transport of 2-Linoleoylglycerophosphocholine, Vescicular | 2-Linoleoylglycerophosphocholine [extracellular] => 2-Linoleoylglycerophosphocholine [cytosol] | several | - | - | -
Transport of 2-Linoleoylglycerophosphocholine (arm) | ATP + H2O + 2-Linoleoylglycerophosphocholine => pmet_PCHOL2LINL_HSABCt | cytosol | - | ATP8B1 or ATP8B2 or ABCA1 | -
Transport of 2-Linoleoylglycerophosphocholine (No1) | 2.1786e-06 prot_O43520 [extracellular] + pmet_PCHOL2LINL_HSABCt [cytosol] => ADP [cytosol] + H+ [cytosol] + Pi [cytosol] + 2-Linoleoylglycerophosphocholine [extracellular] | several | - | ATP8B1 | -
Transport of 2-Linoleoylglycerophosphocholine (No2) | 2.1786e-06 prot_P98198 [extracellular] + pmet_PCHOL2LINL_HSABCt [cytosol] => ADP [cytosol] + H+ [cytosol] + Pi [cytosol] + 2-Linoleoylglycerophosphocholine [extracellular] | several | - | ATP8B2 | -
Transport of 2-Linoleoylglycerophosphocholine (No3) | 2.1786e-06 prot_O95477 [extracellular] + pmet_PCHOL2LINL_HSABCt [cytosol] => ADP [cytosol] + H+ [cytosol] + Pi [cytosol] + 2-Linoleoylglycerophosphocholine [extracellular] | several | - | ABCA1 | -
Transport of 2-Oleoylglycerophosphocholine, Vescicular | 2-Oleoylglycerophosphocholine [extracellular] => 2-Oleoylglycerophosphocholine [cytosol] | several | - | - | -
Transport of 2-Oleoylglycerophosphocholine (arm) | ATP + H2O + 2-Oleoylglycerophosphocholine => pmet_PCHOL2OLE_HSABCt | cytosol | - | ATP8B1 or ATP8B2 or ABCA1 | -
Transport of 2-Oleoylglycerophosphocholine (No1) | 2.1786e-06 prot_O43520 [extracellular] + pmet_PCHOL2OLE_HSABCt [cytosol] => ADP [cytosol] + H+ [cytosol] + Pi [cytosol] + 2-Oleoylglycerophosphocholine [extracellular] | several | - | ATP8B1 | -
Transport of 2-Oleoylglycerophosphocholine (No2) | 2.1786e-06 prot_P98198 [extracellular] + pmet_PCHOL2OLE_HSABCt [cytosol] => ADP [cytosol] + H+ [cytosol] + Pi [cytosol] + 2-Oleoylglycerophosphocholine [extracellular] | several | - | ATP8B2 | -
Transport of 2-Oleoylglycerophosphocholine (No3) | 2.1786e-06 prot_O95477 [extracellular] + pmet_PCHOL2OLE_HSABCt [cytosol] => ADP [cytosol] + H+ [cytosol] + Pi [cytosol] + 2-Oleoylglycerophosphocholine [extracellular] | several | - | ABCA1 | -
Transport of 2-Stearoylglycerophosphocholine, Vescicular | 2-Stearoylglycerophosphocholine [extracellular] => 2-Stearoylglycerophosphocholine [cytosol] | several | - | - | -
Transport of 2-Stearoylglycerophosphocholine (arm) | ATP + H2O + 2-Stearoylglycerophosphocholine => pmet_PCHOL2STE_HSABCt | cytosol | - | ATP8B1 or ATP8B2 or ABCA1 | -
Transport of 2-Stearoylglycerophosphocholine (No1) | 2.1786e-06 prot_O43520 [extracellular] + pmet_PCHOL2STE_HSABCt [cytosol] => ADP [cytosol] + H+ [cytosol] + Pi [cytosol] + 2-Stearoylglycerophosphocholine [extracellular] | several | - | ATP8B1 | -
Transport of 2-Stearoylglycerophosphocholine (No2) | 2.1786e-06 prot_P98198 [extracellular] + pmet_PCHOL2STE_HSABCt [cytosol] => ADP [cytosol] + H+ [cytosol] + Pi [cytosol] + 2-Stearoylglycerophosphocholine [extracellular] | several | - | ATP8B2 | -
Transport of 2-Stearoylglycerophosphocholine (No3) | 2.1786e-06 prot_O95477 [extracellular] + pmet_PCHOL2STE_HSABCt [cytosol] => ADP [cytosol] + H+ [cytosol] + Pi [cytosol] + 2-Stearoylglycerophosphocholine [extracellular] | several | - | ABCA1 | -
Transport of 1-Arachidonoyl-Glycero-3-Phosphocholine, Vescicular | 1-Arachidonoyl-Glycero-3-Phosphocholine [extracellular] => 1-Arachidonoyl-Glycero-3-Phosphocholine [cytosol] | several | - | - | -
Transport of 1-Arachidonoyl-Glycero-3-Phosphocholine (arm) | ATP + H2O + 1-Arachidonoyl-Glycero-3-Phosphocholine => pmet_PCHOLAR_HSABCt | cytosol | - | ATP8B1 or ATP8B2 or ABCA1 | -
Transport of 1-Arachidonoyl-Glycero-3-Phosphocholine (No1) | 2.1786e-06 prot_O43520 [extracellular] + pmet_PCHOLAR_HSABCt [cytosol] => ADP [cytosol] + H+ [cytosol] + Pi [cytosol] + 1-Arachidonoyl-Glycero-3-Phosphocholine [extracellular] | several | - | ATP8B1 | -
Transport of 1-Arachidonoyl-Glycero-3-Phosphocholine (No2) | 2.1786e-06 prot_P98198 [extracellular] + pmet_PCHOLAR_HSABCt [cytosol] => ADP [cytosol] + H+ [cytosol] + Pi [cytosol] + 1-Arachidonoyl-Glycero-3-Phosphocholine [extracellular] | several | - | ATP8B2 | -
Transport of 1-Arachidonoyl-Glycero-3-Phosphocholine (No3) | 2.1786e-06 prot_O95477 [extracellular] + pmet_PCHOLAR_HSABCt [cytosol] => ADP [cytosol] + H+ [cytosol] + Pi [cytosol] + 1-Arachidonoyl-Glycero-3-Phosphocholine [extracellular] | several | - | ABCA1 | -
Transport of 1-Docosahexaenoylglycerophosphocholine, Vescicular | 1-Docosahexaenoylglycerophosphocholine [extracellular] => 1-Docosahexaenoylglycerophosphocholine [cytosol] | several | - | - | -
Transport of 1-Docosahexaenoylglycerophosphocholine (arm) | ATP + H2O + 1-Docosahexaenoylglycerophosphocholine => pmet_PCHOLDOC_HSABCt | cytosol | - | ATP8B1 or ATP8B2 or ABCA1 | -
Transport of 1-Docosahexaenoylglycerophosphocholine (No1) | 2.1786e-06 prot_O43520 [extracellular] + pmet_PCHOLDOC_HSABCt [cytosol] => ADP [cytosol] + H+ [cytosol] + Pi [cytosol] + 1-Docosahexaenoylglycerophosphocholine [extracellular] | several | - | ATP8B1 | -
Transport of 1-Docosahexaenoylglycerophosphocholine (No2) | 2.1786e-06 prot_P98198 [extracellular] + pmet_PCHOLDOC_HSABCt [cytosol] => ADP [cytosol] + H+ [cytosol] + Pi [cytosol] + 1-Docosahexaenoylglycerophosphocholine [extracellular] | several | - | ATP8B2 | -
Transport of 1-Docosahexaenoylglycerophosphocholine (No3) | 2.1786e-06 prot_O95477 [extracellular] + pmet_PCHOLDOC_HSABCt [cytosol] => ADP [cytosol] + H+ [cytosol] + Pi [cytosol] + 1-Docosahexaenoylglycerophosphocholine [extracellular] | several | - | ABCA1 | -
Transport of 1-Eicosadienoylglycerophosphocholine (Delta 11, 14), Vescicular | 1-Eicosadienoylglycerophosphocholine (Delta 11,14) [extracellular] => 1-Eicosadienoylglycerophosphocholine (Delta 11,14) [cytosol] | several | - | - | -
Transport of 1-Eicosadienoylglycerophosphocholine (Delta 11, 14) (arm) | ATP + H2O + 1-Eicosadienoylglycerophosphocholine (Delta 11,14) => pmet_PCHOLEIC_HSABCt | cytosol | - | ATP8B1 or ATP8B2 or ABCA1 | -
Transport of 1-Eicosadienoylglycerophosphocholine (Delta 11, 14) (No1) | 2.1786e-06 prot_O43520 [extracellular] + pmet_PCHOLEIC_HSABCt [cytosol] => ADP [cytosol] + H+ [cytosol] + Pi [cytosol] + 1-Eicosadienoylglycerophosphocholine (Delta 11,14) [extracellular] | several | - | ATP8B1 | -
Transport of 1-Eicosadienoylglycerophosphocholine (Delta 11, 14) (No2) | 2.1786e-06 prot_P98198 [extracellular] + pmet_PCHOLEIC_HSABCt [cytosol] => ADP [cytosol] + H+ [cytosol] + Pi [cytosol] + 1-Eicosadienoylglycerophosphocholine (Delta 11,14) [extracellular] | several | - | ATP8B2 | -
Transport of 1-Eicosadienoylglycerophosphocholine (Delta 11, 14) (No3) | 2.1786e-06 prot_O95477 [extracellular] + pmet_PCHOLEIC_HSABCt [cytosol] => ADP [cytosol] + H+ [cytosol] + Pi [cytosol] + 1-Eicosadienoylglycerophosphocholine (Delta 11,14) [extracellular] | several | - | ABCA1 | -
Transport of 1-Eicosatrienoylglycerophosphocholine (Delta 11, 14, 17), Vescicular | 1-Eicosatrienoylglycerophosphocholine (Delta 11, 14, 17) [extracellular] => 1-Eicosatrienoylglycerophosphocholine (Delta 11, 14, 17) [cytosol] | several | - | - | -
Transport of 1-Eicosatrienoylglycerophosphocholine (Delta 11, 14, 17) (arm) | ATP + H2O + 1-Eicosatrienoylglycerophosphocholine (Delta 11, 14, 17) => pmet_PCHOLET_HSABCt | cytosol | - | ATP8B1 or ATP8B2 or ABCA1 | -
Transport of 1-Eicosatrienoylglycerophosphocholine (Delta 11, 14, 17) (No1) | 2.1786e-06 prot_O43520 [extracellular] + pmet_PCHOLET_HSABCt [cytosol] => ADP [cytosol] + H+ [cytosol] + Pi [cytosol] + 1-Eicosatrienoylglycerophosphocholine (Delta 11, 14, 17) [extracellular] | several | - | ATP8B1 | -
Transport of 1-Eicosatrienoylglycerophosphocholine (Delta 11, 14, 17) (No2) | 2.1786e-06 prot_P98198 [extracellular] + pmet_PCHOLET_HSABCt [cytosol] => ADP [cytosol] + H+ [cytosol] + Pi [cytosol] + 1-Eicosatrienoylglycerophosphocholine (Delta 11, 14, 17) [extracellular] | several | - | ATP8B2 | -
Transport of 1-Eicosatrienoylglycerophosphocholine (Delta 11, 14, 17) (No3) | 2.1786e-06 prot_O95477 [extracellular] + pmet_PCHOLET_HSABCt [cytosol] => ADP [cytosol] + H+ [cytosol] + Pi [cytosol] + 1-Eicosatrienoylglycerophosphocholine (Delta 11, 14, 17) [extracellular] | several | - | ABCA1 | -
Transport of 1-Heptadecanoylglycerophosphocholine, Vescicular | 1-Heptadecanoylglycerophosphocholine [extracellular] => 1-Heptadecanoylglycerophosphocholine [cytosol] | several | - | - | -
Transport of 1-Heptadecanoylglycerophosphocholine (arm) | ATP + H2O + 1-Heptadecanoylglycerophosphocholine => pmet_PCHOLHEP_HSABCt | cytosol | - | ATP8B1 or ATP8B2 or ABCA1 | -
Transport of 1-Heptadecanoylglycerophosphocholine (No1) | 2.1786e-06 prot_O43520 [extracellular] + pmet_PCHOLHEP_HSABCt [cytosol] => ADP [cytosol] + H+ [cytosol] + Pi [cytosol] + 1-Heptadecanoylglycerophosphocholine [extracellular] | several | - | ATP8B1 | -
Transport of 1-Heptadecanoylglycerophosphocholine (No2) | 2.1786e-06 prot_P98198 [extracellular] + pmet_PCHOLHEP_HSABCt [cytosol] => ADP [cytosol] + H+ [cytosol] + Pi [cytosol] + 1-Heptadecanoylglycerophosphocholine [extracellular] | several | - | ATP8B2 | -
Transport of 1-Heptadecanoylglycerophosphocholine (No3) | 2.1786e-06 prot_O95477 [extracellular] + pmet_PCHOLHEP_HSABCt [cytosol] => ADP [cytosol] + H+ [cytosol] + Pi [cytosol] + 1-Heptadecanoylglycerophosphocholine [extracellular] | several | - | ABCA1 | -
Transport of 1-Linoleoylglycerophosphocholine (Delta 9, 12), Vescicular | 1-Linoleoylglycerophosphocholine (Delta 9,12) [extracellular] => 1-Linoleoylglycerophosphocholine (Delta 9,12) [cytosol] | several | 3.6.3.44, 3.6.3.1 | - | -
Transport of 1-Linoleoylglycerophosphocholine (Delta 9, 12) (arm) | ATP + H2O + 1-Linoleoylglycerophosphocholine (Delta 9,12) => pmet_PCHOLLINL_HSABCt | cytosol | - | ATP8B1 or ATP8B2 or ABCA1 | -
Transport of 1-Linoleoylglycerophosphocholine (Delta 9, 12) (No1) | 2.1786e-06 prot_O43520 [extracellular] + pmet_PCHOLLINL_HSABCt [cytosol] => ADP [cytosol] + H+ [cytosol] + Pi [cytosol] + 1-Linoleoylglycerophosphocholine (Delta 9,12) [extracellular] | several | - | ATP8B1 | -
Transport of 1-Linoleoylglycerophosphocholine (Delta 9, 12) (No2) | 2.1786e-06 prot_P98198 [extracellular] + pmet_PCHOLLINL_HSABCt [cytosol] => ADP [cytosol] + H+ [cytosol] + Pi [cytosol] + 1-Linoleoylglycerophosphocholine (Delta 9,12) [extracellular] | several | - | ATP8B2 | -
Transport of 1-Linoleoylglycerophosphocholine (Delta 9, 12) (No3) | 2.1786e-06 prot_O95477 [extracellular] + pmet_PCHOLLINL_HSABCt [cytosol] => ADP [cytosol] + H+ [cytosol] + Pi [cytosol] + 1-Linoleoylglycerophosphocholine (Delta 9,12) [extracellular] | several | - | ABCA1 | -
Transport of 1-Myristoylglycerophosphocholine, Vescicular | 1-Myristoylglycerophosphocholine [extracellular] => 1-Myristoylglycerophosphocholine [cytosol] | several | - | - | -
Transport of 1-Myristoylglycerophosphocholine (arm) | ATP + H2O + 1-Myristoylglycerophosphocholine => pmet_PCHOLMYR_HsABCt | cytosol | - | ATP8B1 or ATP8B2 or ABCA1 | -
Transport of 1-Myristoylglycerophosphocholine (No1) | 2.1786e-06 prot_O43520 [extracellular] + pmet_PCHOLMYR_HsABCt [cytosol] => ADP [cytosol] + H+ [cytosol] + Pi [cytosol] + 1-Myristoylglycerophosphocholine [extracellular] | several | - | ATP8B1 | -
Transport of 1-Myristoylglycerophosphocholine (No2) | 2.1786e-06 prot_P98198 [extracellular] + pmet_PCHOLMYR_HsABCt [cytosol] => ADP [cytosol] + H+ [cytosol] + Pi [cytosol] + 1-Myristoylglycerophosphocholine [extracellular] | several | - | ATP8B2 | -
Transport of 1-Myristoylglycerophosphocholine (No3) | 2.1786e-06 prot_O95477 [extracellular] + pmet_PCHOLMYR_HsABCt [cytosol] => ADP [cytosol] + H+ [cytosol] + Pi [cytosol] + 1-Myristoylglycerophosphocholine [extracellular] | several | - | ABCA1 | -
Transport of 1-Pentadecanoylglycerophosphocholine, Sn1-Lpc (15:0), Vescicular | 1-Pentadecanoylglycerophosphocholine, Sn1-Lpc (15:0) [extracellular] => 1-Pentadecanoylglycerophosphocholine, Sn1-Lpc (15:0) [cytosol] | several | - | - | -
Transport of 1-Pentadecanoylglycerophosphocholine, Sn1-Lpc (15:0) (arm) | ATP + H2O + 1-Pentadecanoylglycerophosphocholine, Sn1-Lpc (15:0) => pmet_PCHOLN15_HSABCt | cytosol | - | ATP8B1 or ATP8B2 or ABCA1 | -
Transport of 1-Pentadecanoylglycerophosphocholine, Sn1-Lpc (15:0) (No1) | 2.1786e-06 prot_O43520 [extracellular] + pmet_PCHOLN15_HSABCt [cytosol] => ADP [cytosol] + H+ [cytosol] + Pi [cytosol] + 1-Pentadecanoylglycerophosphocholine, Sn1-Lpc (15:0) [extracellular] | several | - | ATP8B1 | -
Transport of 1-Pentadecanoylglycerophosphocholine, Sn1-Lpc (15:0) (No2) | 2.1786e-06 prot_P98198 [extracellular] + pmet_PCHOLN15_HSABCt [cytosol] => ADP [cytosol] + H+ [cytosol] + Pi [cytosol] + 1-Pentadecanoylglycerophosphocholine, Sn1-Lpc (15:0) [extracellular] | several | - | ATP8B2 | -
Transport of 1-Pentadecanoylglycerophosphocholine, Sn1-Lpc (15:0) (No3) | 2.1786e-06 prot_O95477 [extracellular] + pmet_PCHOLN15_HSABCt [cytosol] => ADP [cytosol] + H+ [cytosol] + Pi [cytosol] + 1-Pentadecanoylglycerophosphocholine, Sn1-Lpc (15:0) [extracellular] | several | - | ABCA1 | -
Transport of 1-Octadeca-Trienoylglycerophosphocholine, Sn1-Lpc (18:3, Delta 9, 12, 15), Vescicular | 1-Octadeca-Trienoylglycerophosphocholine, Sn1-Lpc (18:3, Delta 9, 12, 15) [extracellular] => 1-Octadeca-Trienoylglycerophosphocholine, Sn1-Lpc (18:3, Delta 9, 12, 15) [cytosol] | several | - | - | -
Transport of 1-Octadeca-Trienoylglycerophosphocholine, Sn1-Lpc (18:3, Delta 9, 12, 15) (arm) | ATP + H2O + 1-Octadeca-Trienoylglycerophosphocholine, Sn1-Lpc (18:3, Delta 9, 12, 15) => pmet_PCHOLN183_HSABCt | cytosol | - | ATP8B1 or ATP8B2 or ABCA1 | -
Transport of 1-Octadeca-Trienoylglycerophosphocholine, Sn1-Lpc (18:3, Delta 9, 12, 15) (No1) | 2.1786e-06 prot_O43520 [extracellular] + pmet_PCHOLN183_HSABCt [cytosol] => ADP [cytosol] + H+ [cytosol] + Pi [cytosol] + 1-Octadeca-Trienoylglycerophosphocholine, Sn1-Lpc (18:3, Delta 9, 12, 15) [extracellular] | several | - | ATP8B1 | -

Subsystem: Transport reactions